One subsystem of Gut microbiome atlas model msp_0582, a genome-scale metabolic model of [Clostridium] sp. CAG:632 (metagenomic species pangenome msp_0582): 9 reactions.
The model file names no subsystems; reactions are grouped by the subsystem or pathway that their identifiers have in BiGG, VMH, KEGG or MetaCyc, so a group may be only a fragment of its pathway.

1. L-Phenylalanine:2-oxoglutarate aminotransferase, EC 2.6.1.1, 2.6.1.1, 2.6.1.9, 2.6.1.5, 2.6.1.57, 2.6.1.58, 2.6.1.9
   2-Oxoglutarate + L-Phenylalanine ⇌ L-Glutamate + Phenylpyruvate  (cytosol)

2. Phenylpyruvate:oxygen oxidoreductase (hydroxylating,decarboxylating), EC 1.13.11.27
   O2 + Phenylpyruvate → CO2 + 2-Hydroxyphenylacetate  (cytosol)

3. 4-hydroxy-2-oxopentanoate pyruvate-lyase, EC 4.1.3.39
   Pyruvate + Acetaldehyde ⇌ 4-Hydroxy-2-oxovalerate  (cytosol)

4. Succinyl-CoA:acetyl-CoA C-acyltransferase, EC 2.3.1.16, 2.3.1.174
   CoA + 3-Oxoadipyl-CoA → Acetyl-CoA + Succinyl-CoA  (cytosol)

5. N-Benzoylglycine amidohydrolase, EC 3.5.1.32
   H2O + Hippurate ⇌ Glycine + Benzoate  (cytosol)

6. S-Adenosyl-L-methionine:caffeoyl-CoA 3-O-methyltransferase, EC 2.1.1.104
   S-Adenosyl-L-methionine + Caffeoyl-CoA → S-Adenosyl-homocysteine + H+ + Feruloyl-CoA  (cytosol)

7. 2-phenylacetamide amidohydrolase, EC 3.5.1.4
   H2O + H+ + 2-Phenylacetamide ⇌ NH3 + PACT  (cytosol)

8. Phenylacetate:CoA ligase, EC 6.2.1.30
   ATP + CoA + PACT → PPi + AMP + Phenylacetyl-CoA  (cytosol)

9. (S)-3-hydroxyacyl-CoA:NAD+ oxidoreductase, EC 1.1.1.35
   NADH + H+ + 3-Oxoadipyl-CoA → NAD + (3S)-3-Hydroxyadipyl-CoA  (cytosol)

Subsystem: Phenylalanine metabolism